One subsystem of ModelinRefCondition_dgdg160_c (bgoli/cbmpy-dev), a genome-scale metabolic model of an organism or community that the file does not name: 10 reactions.
The model file names no subsystems; reactions are grouped by the subsystem or pathway that their identifiers have in BiGG, VMH, KEGG or MetaCyc, so a group may be only a fragment of its pathway.

reaction | equation | compartment | EC | gene rule | PMID
homoserine kinase | ATP + L-Homoserine → ADP + H+ + O-Phospho-L-homoserine | cytosol | 2.7.1.39 | - | -
threonine synthase | H2O + O-Phospho-L-homoserine → Phosphate + L-Threonine | cytosol | 4.2.3.1 | - | -
succinyl-diaminopimelate desuccinylase | H2O + N-Succinyl-LL-2,6-diaminoheptanedioate → LL-2,6-Diaminoheptanedioate + Succinate | cytosol | 3.5.1.18 | - | -
diaminopimelate epimerase | LL-2,6-Diaminoheptanedioate ⇌ meso-2,6-Diaminoheptanedioate | cytosol | 5.1.1.7 | - | -
diaminopimelate decarboxylase | H+ + meso-2,6-Diaminoheptanedioate → CO2 + L-Lysine | cytosol | 4.1.1.20 | - | -
lysine decarboxylase | H+ + L-Lysine → CO2 + 1,5-Diaminopentane | cytosol | 4.1.1.18 | - | -
succinyldiaminopimelate transaminase | 2-Oxoglutarate + N-Succinyl-LL-2,6-diaminoheptanedioate ⇌ L-Glutamate + N-Succinyl-2-L-amino-6-oxoheptanedioate | cytosol | 2.6.1.17 | - | -
dihydrodipicolinate synthase | Pyruvate + L-Aspartate 4-semialdehyde → H+ + 2 H2O + 2,3-Dihydrodipicolinate | cytosol | - | - | -
dihydrodipicolinate reductase (NADPH) | H+ + NADPH + 2,3-Dihydrodipicolinate → NADP+ + 2,3,4,5-Tetrahydrodipicolinate | cytosol | 1.3.1.26 | - | -
tetrahydrodipicolinate succinylase | H2O + 2,3,4,5-Tetrahydrodipicolinate + Succinyl-CoA → CoA + N-Succinyl-2-L-amino-6-oxoheptanedioate | cytosol | 2.3.1.117 | - | -

Subsystem: Threonine and Lysine Metabolism